Pantothenate and coa biosynthesis in Saccharomyces cerevisiae S288C
Subsystem of Model Exported from COBRA Toolbox (hongzhonglu/yeast_GEM_multi_omics_analysis), a genome-scale metabolic model of Saccharomyces cerevisiae S288C. It holds 10 reactions and 10 genes.

reaction | equation | compartment | EC | gene rule | PMID
2-dehydropantoate 2-reductase | 2-dehydropantoate + H+ + NADPH => (R)-pantoate + NADP(+) | cytoplasm | - | PAN5 | -
pantothenate synthase | (R)-pantoate + ATP + beta-alanine => (R)-pantothenate + AMP + diphosphate + H+ | cytoplasm | - | PAN6 | -
pantothenate kinase | (R)-pantothenate + ATP => (R)-4'-phosphopantothenic acid + ADP + H+ | cytoplasm | - | CAB1 | -
phosphopantothenate-cysteine ligase | (R)-4'-phosphopantothenic acid + CTP + L-cysteine => CMP + diphosphate + H+ + N-[(R)-4-phosphonopantothenoyl]-L-cysteine | cytoplasm | - | CAB2 | -
phosphopantothenoylcysteine decarboxylase | H+ + N-[(R)-4-phosphonopantothenoyl]-L-cysteine => CO2 + pantetheine 4'-phosphate | cytoplasm | - | CAB3 and SIS2 and VHS3 | -
pantetheine-phosphate adenylyltransferase | ATP + H+ + pantetheine 4'-phosphate => 3'-dephospho-CoA + diphosphate | cytoplasm | - | CAB4 | -
dephospho-CoA kinase | 3'-dephospho-CoA + ATP => ADP + CoA + H+ | cytoplasm | - | CAB5 | -
3-methyl-2-oxobutanoate hydroxymethyltransferase | 3-methyl-2-oxobutanoate + 5,10-methylenetetrahydrofolate + H2O => 2-dehydropantoate + THF | cytoplasm | - | ECM31 | -
panthetheine-phosphate adenylyltransferase | ATP + H+ + pantetheine 4'-phosphate => 3'-dephospho-CoA + diphosphate | cytoplasm | - | - | -
dephospho-CoA kinase | 3'-dephospho-CoA + ATP => ADP + CoA + H+ | cytoplasm | - | CAB5 | -